Pathway: Carbon metabolism - Cyclobacterium marinum
KEGG pathway cmr01200
Organism: Cyclobacterium marinum (Prokaryotes > Bacteria > Bacteroidota > Cyclobacterium)
Derived from the reference map by orthology, which does not show that the pathway is active here.
Class: Pathway map

Glycolysis (Embden-Meyerhof pathway), glucose => pyruvate (module M00001, complete in this genome):
(1) alpha-D-Glucose => alpha-D-Glucose 6-phosphate. ATP + alpha-D-Glucose <=> ADP + alpha-D-Glucose 6-phosphate (R01786, EC 2.7.1.2). Catalysed by glucokinase: Cycma_0351, Cycma_2059, Cycma_3940. Alternatively: Polyphosphate + alpha-D-Glucose <=> Polyphosphate + alpha-D-Glucose 6-phosphate (R02189, EC 2.7.1.63). Catalysed by polyphosphate glucokinase: Cycma_2713.
(2) alpha-D-Glucose 6-phosphate <=> D-Fructose 6-phosphate (R13199, EC 5.3.1.9). Catalysed by glucose-6-phosphate isomerase: Cycma_0379.
(3) D-Fructose 6-phosphate => D-Fructose 1,6-bisphosphate. ATP + D-Fructose 6-phosphate <=> ADP + D-Fructose 1,6-bisphosphate (R00756, EC 2.7.1.11). Catalysed by 6-phosphofructokinase 1: Cycma_0525, Cycma_3720, Cycma_4556.
(4) D-Fructose 1,6-bisphosphate <=> Glycerone phosphate + D-Glyceraldehyde 3-phosphate (R01068, EC 4.1.2.13). Catalysed by fructose-bisphosphate aldolase, class II: Cycma_5064; fructose-bisphosphate aldolase, class I: Cycma_4537.
(5) Glycerone phosphate <=> D-Glyceraldehyde 3-phosphate. D-Glyceraldehyde 3-phosphate <=> Glycerone phosphate (R01015, EC 5.3.1.1). Catalysed by triosephosphate isomerase (TIM): Cycma_1305.
(6) D-Glyceraldehyde 3-phosphate <=> 3-Phospho-D-glyceroyl phosphate. D-Glyceraldehyde 3-phosphate + Orthophosphate + NAD+ <=> 3-Phospho-D-glyceroyl phosphate + NADH + H+ (R01061, EC 1.2.1.12, 1.2.1.59). Catalysed by glyceraldehyde 3-phosphate dehydrogenase (phosphorylating): Cycma_4655; glyceraldehyde-3-phosphate dehydrogenase (NAD(P)+) (phosphorylating): Cycma_4563, Cycma_4565. Alternatively: D-Glyceraldehyde 3-phosphate + Orthophosphate + NADP+ <=> 3-Phospho-D-glyceroyl phosphate + NADPH + H+ (R01063, EC 1.2.1.59). Catalysed by glyceraldehyde-3-phosphate dehydrogenase (NAD(P)+) (phosphorylating): Cycma_4563, Cycma_4565.
(7) 3-Phospho-D-glyceroyl phosphate <=> 3-Phospho-D-glycerate. ATP + 3-Phospho-D-glycerate <=> ADP + 3-Phospho-D-glyceroyl phosphate (R01512, EC 2.7.2.3). Catalysed by phosphoglycerate kinase: Cycma_0656.
(8) 3-Phospho-D-glycerate <=> 2-Phospho-D-glycerate. 2-Phospho-D-glycerate <=> 3-Phospho-D-glycerate (R01518, EC 5.4.2.12). Catalysed by 2,3-bisphosphoglycerate-independent phosphoglycerate mutase: Cycma_1122.
(9) 2-Phospho-D-glycerate <=> Phosphoenolpyruvate. 2-Phospho-D-glycerate <=> Phosphoenolpyruvate + H2O (R00658, EC 4.2.1.11). Catalysed by enolase 1/2/3: Cycma_2619.
(10) Phosphoenolpyruvate => Pyruvate. ATP + Pyruvate <=> ADP + Phosphoenolpyruvate (R00200, EC 2.7.1.40). Catalysed by pyruvate kinase: Cycma_0533, Cycma_3369.

Citrate cycle (TCA cycle, Krebs cycle) (module M00009, complete in this genome):
(1) Acetyl-CoA + Oxaloacetate <=> Citrate. Citrate + CoA <=> Acetyl-CoA + H2O + Oxaloacetate (R00351, EC 2.3.3.1). Catalysed by citrate synthase: Cycma_4722.
(2) Citrate => Isocitrate. Citrate <=> cis-Aconitate + H2O (R01325, EC 4.2.1.3). Catalysed by aconitate hydratase 2 / 2-methylisocitrate dehydratase: Cycma_2493; aconitate hydratase A / 2-methylisocitrate dehydratase: Cycma_0338. Then: Isocitrate <=> cis-Aconitate + H2O (R01900, EC 4.2.1.3). Catalysed by aconitate hydratase 2 / 2-methylisocitrate dehydratase: Cycma_2493; aconitate hydratase A / 2-methylisocitrate dehydratase: Cycma_0338. Alternatively: Citrate <=> Isocitrate (R01324, EC 4.2.1.3). Catalysed by aconitate hydratase 2 / 2-methylisocitrate dehydratase: Cycma_2493; aconitate hydratase A / 2-methylisocitrate dehydratase: Cycma_0338.
(3) Isocitrate => 2-Oxoglutarate. Isocitrate + NADP+ <=> Oxalosuccinate + NADPH + H+ (R01899, EC 1.1.1.42). Catalysed by isocitrate dehydrogenase: Cycma_0445, Cycma_1880. Then: Oxalosuccinate <=> 2-Oxoglutarate + CO2 (R00268, EC 1.1.1.42). Catalysed by isocitrate dehydrogenase: Cycma_0445, Cycma_1880. Alternatively: Isocitrate + NADP+ <=> 2-Oxoglutarate + CO2 + NADPH + H+ (R00267, EC 1.1.1.42). Catalysed by isocitrate dehydrogenase: Cycma_0445, Cycma_1880.
(4) 2-Oxoglutarate + Enzyme N6-(lipoyl)lysine => [Dihydrolipoyllysine-residue succinyltransferase] S-succinyldihydrolipoyllysine. 2-Oxoglutarate + Thiamin diphosphate <=> 3-Carboxy-1-hydroxypropyl-ThPP + CO2 (R00621, EC 1.2.4.2). Catalysed by 2-oxoglutarate dehydrogenase E1 component: Cycma_2504. Then: 3-Carboxy-1-hydroxypropyl-ThPP + Enzyme N6-(lipoyl)lysine <=> [Dihydrolipoyllysine-residue succinyltransferase] S-succinyldihydrolipoyllysine + Thiamin diphosphate (R03316, EC 1.2.4.2). Catalysed by 2-oxoglutarate dehydrogenase E1 component: Cycma_2504. Alternatively: 2-Oxoglutarate + Enzyme N6-(lipoyl)lysine <=> [Dihydrolipoyllysine-residue succinyltransferase] S-succinyldihydrolipoyllysine + CO2 (R01700, EC 1.2.4.2). Catalysed by 2-oxoglutarate dehydrogenase E1 component: Cycma_2504.
(5) [Dihydrolipoyllysine-residue succinyltransferase] S-succinyldihydrolipoyllysine => Succinyl-CoA + Enzyme N6-(dihydrolipoyl)lysine. Succinyl-CoA + Enzyme N6-(dihydrolipoyl)lysine <=> CoA + [Dihydrolipoyllysine-residue succinyltransferase] S-succinyldihydrolipoyllysine (R02570, EC 2.3.1.61). Catalysed by 2-oxoglutarate dehydrogenase E2 component (dihydrolipoamide succinyltransferase): Cycma_2503, Cycma_3026.
(6) Enzyme N6-(dihydrolipoyl)lysine => Enzyme N6-(lipoyl)lysine. Enzyme N6-(dihydrolipoyl)lysine + NAD+ <=> Enzyme N6-(lipoyl)lysine + NADH + H+ (R07618, EC 1.8.1.4). Catalysed by dihydrolipoyl dehydrogenase: Cycma_2502, Cycma_3205.
* Alternative to steps 4-5: 2-Oxoglutarate <=> Succinyl-CoA. 2 Reduced ferredoxin + Succinyl-CoA + CO2 + 2 H+ <=> 2 Oxidized ferredoxin + 2-Oxoglutarate + CoA (R01197, EC 1.2.7.11, 1.2.7.3). Catalysed by 2-oxoglutarate/2-oxoacid ferredoxin oxidoreductase subunit alpha: Cycma_0109; 2-oxoglutarate/2-oxoacid ferredoxin oxidoreductase subunit beta: Cycma_0110.
(7) Succinyl-CoA <=> Succinate. ATP + Succinate + CoA <=> ADP + Orthophosphate + Succinyl-CoA (R00405, EC 6.2.1.5). Catalysed by succinyl-CoA synthetase alpha subunit: Cycma_0013; succinyl-CoA synthetase beta subunit: Cycma_4648.
(8) Succinate <=> Fumarate. Quinone + Succinate <=> Hydroquinone + Fumarate (R02164, EC 1.3.5.1). Catalysed by succinate dehydrogenase flavoprotein subunit: Cycma_0904, Cycma_2719; succinate dehydrogenase iron-sulfur subunit: Cycma_0903, Cycma_2718; succinate dehydrogenase cytochrome b subunit: Cycma_0905.
(9) Fumarate <=> (S)-Malate. (S)-Malate <=> Fumarate + H2O (R01082, EC 4.2.1.2). Catalysed by fumarate hydratase, class II: Cycma_1041.
(10) (S)-Malate <=> Oxaloacetate. (S)-Malate + NAD+ <=> Oxaloacetate + NADH + H+ (R00342, EC 1.1.1.37). Catalysed by malate dehydrogenase: Cycma_2394.

Pentose phosphate pathway, non-oxidative phase, fructose-6P => ribose-5P (module M00007, complete in this genome):
(1) D-Fructose 6-phosphate + D-Glyceraldehyde 3-phosphate <=> D-Erythrose 4-phosphate + D-Xylulose 5-phosphate (R01067, EC 2.2.1.1). Catalysed by transketolase: Cycma_4614, Cycma_4615.
(2) D-Erythrose 4-phosphate + D-Fructose 6-phosphate <=> Sedoheptulose 7-phosphate + D-Glyceraldehyde 3-phosphate. Sedoheptulose 7-phosphate + D-Glyceraldehyde 3-phosphate <=> D-Erythrose 4-phosphate + D-Fructose 6-phosphate (R08575, EC 2.2.1.2). Catalysed by transaldolase: Cycma_0309.
(3) Sedoheptulose 7-phosphate + D-Glyceraldehyde 3-phosphate <=> D-Ribose 5-phosphate + D-Xylulose 5-phosphate (R01641, EC 2.2.1.1). Catalysed by transketolase: Cycma_4614, Cycma_4615.
(4) D-Xylulose 5-phosphate <=> D-Ribulose 5-phosphate. D-Ribulose 5-phosphate <=> D-Xylulose 5-phosphate (R01529, EC 5.1.3.1). Catalysed by ribulose-phosphate 3-epimerase: Cycma_4253.
(5) D-Ribulose 5-phosphate <=> D-Ribose 5-phosphate. D-Ribose 5-phosphate <=> D-Ribulose 5-phosphate (R01056, EC 5.3.1.6). Catalysed by ribose 5-phosphate isomerase B: Cycma_1100.

Glycine cleavage system (module M00621, complete in this genome):
(1) Glycine + Lipoylprotein <=> [Protein]-S8-aminomethyldihydrolipoyllysine + CO2 (R03425, EC 1.4.4.2). Catalysed by glycine cleavage system P protein (glycine dehydrogenase): Cycma_1040.
(2) [Protein]-S8-aminomethyldihydrolipoyllysine + Tetrahydrofolate <=> Dihydrolipoylprotein + 5,10-Methylenetetrahydrofolate + Ammonia (R04125, EC 2.1.2.10). Catalysed by glycine cleavage system T protein (aminomethyltransferase): Cycma_2778.
(3) Dihydrolipoylprotein => Lipoylprotein. Dihydrolipoylprotein + NAD+ <=> Lipoylprotein + NADH + H+ (R03815, EC 1.8.1.4). Catalysed by dihydrolipoyl dehydrogenase: Cycma_2502, Cycma_3205.
(4) From the substrate of step 2: Glycine + Tetrahydrofolate => Ammonia + 5,10-Methylenetetrahydrofolate. Glycine + Tetrahydrofolate + NAD+ <=> 5,10-Methylenetetrahydrofolate + Ammonia + CO2 + NADH + H+ (R01221, EC 1.4.1.27). Catalysed by glycine cleavage system P protein (glycine dehydrogenase): Cycma_1040; dihydrolipoyl dehydrogenase: Cycma_2502, Cycma_3205; glycine cleavage system T protein (aminomethyltransferase): Cycma_2778; glycine cleavage system H protein: Cycma_0459.

Pyruvate oxidation, pyruvate => acetyl-CoA (module M00307, complete in this genome):
(1) Pyruvate + Thiamin diphosphate => 2-(alpha-Hydroxyethyl)thiamine diphosphate. Pyruvate + Thiamin diphosphate <=> 2-(alpha-Hydroxyethyl)thiamine diphosphate + CO2 (R00014, EC 1.2.4.1). Catalysed by pyruvate dehydrogenase E1 component subunit alpha: Cycma_2340; pyruvate dehydrogenase E1 component subunit beta: Cycma_0429.
(2) 2-(alpha-Hydroxyethyl)thiamine diphosphate + Enzyme N6-(lipoyl)lysine <=> [Dihydrolipoyllysine-residue acetyltransferase] S-acetyldihydrolipoyllysine + Thiamin diphosphate (R03270, EC 1.2.4.1). Catalysed by pyruvate dehydrogenase E1 component subunit alpha: Cycma_2340; pyruvate dehydrogenase E1 component subunit beta: Cycma_0429.
(3) [Dihydrolipoyllysine-residue acetyltransferase] S-acetyldihydrolipoyllysine => Acetyl-CoA + Enzyme N6-(dihydrolipoyl)lysine. Acetyl-CoA + Enzyme N6-(dihydrolipoyl)lysine <=> CoA + [Dihydrolipoyllysine-residue acetyltransferase] S-acetyldihydrolipoyllysine (R02569, EC 2.3.1.12). Catalysed by pyruvate dehydrogenase E2 component (dihydrolipoyllysine-residue acetyltransferase): Cycma_0702.
* Alternative to steps 1-3: Pyruvate => Acetyl-CoA. Pyruvate + CoA + NAD+ <=> Acetyl-CoA + CO2 + NADH + H+ (R00209, EC 1.2.1.104). Catalysed by pyruvate dehydrogenase E1 component subunit alpha: Cycma_2340; pyruvate dehydrogenase E1 component subunit beta: Cycma_0429; dihydrolipoyl dehydrogenase: Cycma_2502, Cycma_3205; pyruvate dehydrogenase E2 component (dihydrolipoyllysine-residue acetyltransferase): Cycma_0702. Alternatively: 2 Reduced ferredoxin + Acetyl-CoA + CO2 + 2 H+ <=> 2 Oxidized ferredoxin + Pyruvate + CoA (R01196, EC 1.2.7.1, 1.2.7.11). Catalysed by 2-oxoglutarate/2-oxoacid ferredoxin oxidoreductase subunit alpha: Cycma_0109; 2-oxoglutarate/2-oxoacid ferredoxin oxidoreductase subunit beta: Cycma_0110; pyruvate-ferredoxin/flavodoxin oxidoreductase: Cycma_4552. Alternatively: Pyruvate + CoA + Oxidized flavodoxin <=> Acetyl-CoA + CO2 + Reduced flavodoxin (R10866, EC 1.2.8.1). Catalysed by pyruvate-ferredoxin/flavodoxin oxidoreductase: Cycma_4552.
(4) Enzyme N6-(dihydrolipoyl)lysine => Enzyme N6-(lipoyl)lysine. Reaction R07618 (Cycma_2502, Cycma_3205), as in step 6 of module M00009.

Reductive pentose phosphate cycle (Calvin cycle) (module M00165, partly present):
(1) CO2 + D-Ribulose 1,5-bisphosphate => 3-Phospho-D-glycerate. Reaction R00024. No gene is listed for this step.
(2) 3-Phospho-D-glycerate <=> 3-Phospho-D-glyceroyl phosphate. Reaction R01512 (Cycma_0656), as in step 7 of module M00001.
(3) 3-Phospho-D-glyceroyl phosphate <=> D-Glyceraldehyde 3-phosphate. Reaction R01061 (Cycma_4655, Cycma_4563, Cycma_4565), as in step 6 of module M00001. Alternatively: Reaction R01063 (Cycma_4563, Cycma_4565), as in step 6 of module M00001.
(4) D-Glyceraldehyde 3-phosphate <=> Glycerone phosphate. Reaction R01015 (Cycma_1305), as in step 5 of module M00001.
(5) D-Glyceraldehyde 3-phosphate + Glycerone phosphate <=> D-Fructose 1,6-bisphosphate. Reaction R01068 (Cycma_5064, Cycma_4537), as in step 4 of module M00001.
(6) D-Fructose 1,6-bisphosphate => D-Fructose 6-phosphate. D-Fructose 1,6-bisphosphate + H2O <=> D-Fructose 6-phosphate + Orthophosphate (R00762, EC 3.1.3.11). Catalysed by fructose-1,6-bisphosphatase I: Cycma_1826.
(7) D-Fructose 6-phosphate + D-Glyceraldehyde 3-phosphate <=> D-Erythrose 4-phosphate + D-Xylulose 5-phosphate. Reaction R01067 (Cycma_4614, Cycma_4615), as in step 1 of module M00007.
(8) D-Erythrose 4-phosphate + Glycerone phosphate => Sedoheptulose 1,7-bisphosphate. Sedoheptulose 1,7-bisphosphate <=> Glycerone phosphate + D-Erythrose 4-phosphate (R01829, EC 4.1.2.13). Catalysed by fructose-bisphosphate aldolase, class II: Cycma_5064; fructose-bisphosphate aldolase, class I: Cycma_4537.
(9) From the product of step 7: D-Erythrose 4-phosphate + D-Fructose 6-phosphate <=> Sedoheptulose 7-phosphate + D-Glyceraldehyde 3-phosphate. Reaction R08575 (Cycma_0309), as in step 2 of module M00007.
(10) From the product of step 8: Sedoheptulose 1,7-bisphosphate => Sedoheptulose 7-phosphate. Reaction R01845. No gene is listed for this step.
(11) Sedoheptulose 7-phosphate + D-Glyceraldehyde 3-phosphate <=> D-Ribose 5-phosphate + D-Xylulose 5-phosphate. Reaction R01641 (Cycma_4614, Cycma_4615), as in step 3 of module M00007.
(12) D-Ribose 5-phosphate <=> D-Ribulose 5-phosphate. Reaction R01056 (Cycma_1100), as in step 5 of module M00007.
(13) From the product of step 11: D-Xylulose 5-phosphate <=> D-Ribulose 5-phosphate. Reaction R01529 (Cycma_4253), as in step 4 of module M00007.
(14) D-Ribulose 5-phosphate => D-Ribulose 1,5-bisphosphate. Reaction R01523. No gene is listed for this step.

Pentose phosphate pathway (Pentose phosphate cycle) (module M00004, partly present):
(1) beta-D-Glucose 6-phosphate => D-Glucono-1,5-lactone 6-phosphate. Reaction R02736 or R10907. No gene is listed for this step.
(2) D-Glucono-1,5-lactone 6-phosphate => 6-Phospho-D-gluconate. D-Glucono-1,5-lactone 6-phosphate + H2O <=> 6-Phospho-D-gluconate (R02035, EC 3.1.1.31). Catalysed by 6-phosphogluconolactonase: Cycma_2862, Cycma_3806.
(3) 6-Phospho-D-gluconate => D-Ribulose 5-phosphate. 6-Phospho-D-gluconate + NADP+ <=> D-Ribulose 5-phosphate + CO2 + NADPH + H+ (R01528, EC 1.1.1.44). Catalysed by 6-phosphogluconate dehydrogenase: Cycma_4173. Alternatively: 6-Phospho-D-gluconate + NAD+ <=> D-Ribulose 5-phosphate + CO2 + NADH + H+ (R10221, EC 1.1.1.343). Catalysed by 6-phosphogluconate dehydrogenase: Cycma_4173.
(4) D-Ribulose 5-phosphate <=> D-Xylulose 5-phosphate. Reaction R01529 (Cycma_4253), as in step 4 of module M00007.
(5) From the product of step 3: D-Ribulose 5-phosphate <=> D-Ribose 5-phosphate. Reaction R01056 (Cycma_1100), as in step 5 of module M00007.
(6) D-Ribose 5-phosphate + D-Xylulose 5-phosphate <=> Sedoheptulose 7-phosphate + D-Glyceraldehyde 3-phosphate. Reaction R01641 (Cycma_4614, Cycma_4615), as in step 3 of module M00007.
(7) Sedoheptulose 7-phosphate + D-Glyceraldehyde 3-phosphate <=> D-Erythrose 4-phosphate + D-Fructose 6-phosphate. Reaction R08575 (Cycma_0309), as in step 2 of module M00007.
(8) D-Erythrose 4-phosphate + D-Xylulose 5-phosphate <=> D-Fructose 6-phosphate + D-Glyceraldehyde 3-phosphate. Reaction R01067 (Cycma_4614, Cycma_4615), as in step 1 of module M00007.
(9) D-Fructose 6-phosphate <=> alpha-D-Glucose 6-phosphate. Reaction R13199 (Cycma_0379), as in step 2 of module M00001.
(10) alpha-D-Glucose 6-phosphate <=> beta-D-Glucose 6-phosphate (R02739, EC 5.3.1.9). Catalysed by glucose-6-phosphate isomerase: Cycma_0379.

Semi-phosphorylative Entner-Doudoroff pathway, gluconate => glycerate-3P (module M00308, partly present):
(1) D-Gluconic acid => 2-Dehydro-3-deoxy-D-gluconate. Reaction R01538. No gene is listed for this step.
(2) 2-Dehydro-3-deoxy-D-gluconate => 2-Dehydro-3-deoxy-6-phospho-D-gluconate. ATP + 2-Dehydro-3-deoxy-D-gluconate <=> ADP + 2-Dehydro-3-deoxy-6-phospho-D-gluconate (R01541, EC 2.7.1.45). Catalysed by 2-dehydro-3-deoxygluconokinase: Cycma_4089.
(3) 2-Dehydro-3-deoxy-6-phospho-D-gluconate <=> D-Glyceraldehyde 3-phosphate + Pyruvate (R05605, EC 4.1.2.14). Catalysed by 2-dehydro-3-deoxyphosphogluconate aldolase / (4S)-4-hydroxy-2-oxoglutarate aldolase: Cycma_4087, Cycma_4410.
(4) D-Glyceraldehyde 3-phosphate <=> 3-Phospho-D-glyceroyl phosphate. Reaction R01061 (Cycma_4655, Cycma_4563, Cycma_4565), as in step 6 of module M00001. Alternatively: Reaction R01063 (Cycma_4563, Cycma_4565), as in step 6 of module M00001.
(5) 3-Phospho-D-glyceroyl phosphate <=> 3-Phospho-D-glycerate. Reaction R01512 (Cycma_0656), as in step 7 of module M00001.

Serine biosynthesis, glycerate-3P => serine (module M00020, partly present):
(1) 3-Phospho-D-glycerate => 3-Phosphonooxypyruvate. 3-Phospho-D-glycerate + NAD+ <=> 3-Phosphonooxypyruvate + NADH + H+ (R01513, EC 1.1.1.95). Catalysed by D-3-phosphoglycerate dehydrogenase / 2-oxoglutarate reductase: Cycma_1023, Cycma_1251, Cycma_3031.
(2) 3-Phosphonooxypyruvate => O-Phospho-L-serine. O-Phospho-L-serine + 2-Oxoglutarate <=> 3-Phosphonooxypyruvate + L-Glutamate (R04173, EC 2.6.1.52). Catalysed by phosphoserine aminotransferase: Cycma_1739.
(3) O-Phospho-L-serine => L-Serine. Reaction R00582. No gene is listed for this step.

C4-dicarboxylic acid cycle, phosphoenolpyruvate carboxykinase type (module M00170, partly present):
(1) Phosphoenolpyruvate => Oxaloacetate. Orthophosphate + Oxaloacetate <=> H2O + Phosphoenolpyruvate + CO2 (R00345, EC 4.1.1.31). Catalysed by phosphoenolpyruvate carboxylase: Cycma_2870.
(2) Oxaloacetate <=> L-Aspartate. Reaction R00355. No gene is listed for this step.
(3) L-Aspartate <=> Oxaloacetate. Reaction R00355. No gene is listed for this step.
(4) Oxaloacetate => Phosphoenolpyruvate. ATP + Oxaloacetate <=> ADP + Phosphoenolpyruvate + CO2 (R00341, EC 4.1.1.49). Catalysed by phosphoenolpyruvate carboxykinase (ATP): Cycma_4989.

Further reactions:
* Acetyl-CoA => Malonyl-CoA. ATP + Acetyl-CoA + HCO3- <=> ADP + Orthophosphate + Malonyl-CoA (R00742, EC 6.4.1.2). Catalysed by acetyl-CoA carboxylase, biotin carboxylase subunit: Cycma_0992; acetyl-CoA carboxylase carboxyl transferase subunit alpha: Cycma_4646; acetyl-CoA carboxylase carboxyl transferase subunit beta: Cycma_2803; acetyl-CoA carboxylase biotin carboxyl carrier protein: Cycma_0991.
* Crotonoyl-CoA <=> (S)-3-Hydroxybutanoyl-CoA. (S)-3-Hydroxybutanoyl-CoA <=> Crotonoyl-CoA + H2O (R03026, EC 4.2.1.150). Catalysed by short-chain-enoyl-CoA hydratase: Cycma_0446.
* (S)-3-Hydroxybutanoyl-CoA <=> Acetoacetyl-CoA. (S)-3-Hydroxybutanoyl-CoA + NAD+ <=> Acetoacetyl-CoA + NADH + H+ (R01975, EC 1.1.1.35). Catalysed by 3-hydroxyacyl-CoA dehydrogenase: Cycma_1806.
* Acetoacetyl-CoA <=> Acetyl-CoA. 2 Acetyl-CoA <=> CoA + Acetoacetyl-CoA (R00238, EC 2.3.1.9). Catalysed by acetyl-CoA C-acetyltransferase: Cycma_2693.
* Hydrogen peroxide => Oxygen. 2 Hydrogen peroxide <=> Oxygen + 2 H2O (R00009, EC 1.11.1.6). Catalysed by catalase: Cycma_3049, Cycma_4994.
* Glycine => L-Serine. 5,10-Methylenetetrahydrofolate + Glycine + H2O <=> Tetrahydrofolate + L-Serine (R00945, EC 2.1.2.1). Catalysed by glycine hydroxymethyltransferase: Cycma_1102.
* Acetate => Acetyl-CoA. ATP + Acetate + CoA <=> AMP + Diphosphate + Acetyl-CoA (R00235, EC 6.2.1.1). Catalysed by acetyl-CoA synthetase: Cycma_1581.
* 10-Formyltetrahydrofolate => 5,10-Methenyltetrahydrofolate. 5,10-Methenyltetrahydrofolate + H2O <=> 10-Formyltetrahydrofolate + H+ (R01655, EC 3.5.4.9). Catalysed by methylenetetrahydrofolate dehydrogenase (NADP+) / methenyltetrahydrofolate cyclohydrolase: Cycma_2835.
* 5,10-Methenyltetrahydrofolate => 5,10-Methylenetetrahydrofolate. 5,10-Methylenetetrahydrofolate + NADP+ <=> 5,10-Methenyltetrahydrofolate + NADPH (R01220, EC 1.5.1.5). Catalysed by methylenetetrahydrofolate dehydrogenase (NADP+) / methenyltetrahydrofolate cyclohydrolase: Cycma_2835.
* 5,10-Methylenetetrahydrofolate => 5-Methyltetrahydrofolate. 5-Methyltetrahydrofolate + NAD+ <=> 5,10-Methylenetetrahydrofolate + NADH + H+ (R07168, EC 1.5.1.54). Catalysed by methylenetetrahydrofolate reductase (NADH): Cycma_3066.
* Propanoyl-CoA => Propenoyl-CoA. Propanoyl-CoA + Oxygen <=> Propenoyl-CoA + Hydrogen peroxide (R12356, EC 1.3.3.6). Catalysed by acyl-CoA oxidase: Cycma_3937.
* D-Ribulose 5-phosphate + Formaldehyde <=> D-arabino-Hex-3-ulose 6-phosphate (R05338, EC 4.1.2.43). Catalysed by 3-hexulose-6-phosphate synthase: Cycma_4041.
* (S)-Malate <=> Pyruvate + CO2. (S)-Malate + NADP+ <=> Pyruvate + CO2 + NADPH + H+ (R00216, EC 1.1.1.40). Catalysed by malate dehydrogenase (oxaloacetate-decarboxylating)(NADP+): Cycma_0456.
* L-Serine => O-Acetyl-L-serine. L-Serine + Acetyl-CoA <=> O-Acetyl-L-serine + CoA (R00586, EC 2.3.1.30). Catalysed by serine O-acetyltransferase: Cycma_2622.
* D-Ribose 5-phosphate <=> 5-Phospho-alpha-D-ribose 1-diphosphate. ATP + D-Ribose 5-phosphate <=> AMP + 5-Phospho-alpha-D-ribose 1-diphosphate (R01049, EC 2.7.6.1). Catalysed by ribose-phosphate pyrophosphokinase: Cycma_3013, Cycma_4545.
* 2-Oxoglutarate <=> L-Glutamate. L-Glutamate + NADP+ + H2O <=> 2-Oxoglutarate + Ammonia + NADPH + H+ (R00248, EC 1.4.1.3). Catalysed by glutamate dehydrogenase (NAD(P)+): Cycma_3533.
* (Z)-But-2-ene-1,2,3-tricarboxylate <=> (2S,3R)-3-Hydroxybutane-1,2,3-tricarboxylate. (2S,3R)-3-Hydroxybutane-1,2,3-tricarboxylate <=> (Z)-But-2-ene-1,2,3-tricarboxylate + H2O (R04425, EC 4.2.1.99). Catalysed by aconitate hydratase 2 / 2-methylisocitrate dehydratase: Cycma_2493; aconitate hydratase A / 2-methylisocitrate dehydratase: Cycma_0338.
* (S)-Malate <=> Acetyl-CoA + Glyoxylate. (S)-Malate + CoA <=> Acetyl-CoA + H2O + Glyoxylate (R00472, EC 2.3.3.9). Catalysed by malate synthase: Cycma_4371.
* Butanoyl-CoA => Crotonoyl-CoA. Butanoyl-CoA + FAD <=> FADH2 + Crotonoyl-CoA (R01175, EC 1.3.3.6). Catalysed by acyl-CoA oxidase: Cycma_3937.
* (S)-3-Hydroxybutanoyl-CoA <=> Acetoacetyl-CoA. (S)-3-Hydroxybutanoyl-CoA + NADP+ <=> Acetoacetyl-CoA + NADPH + H+ (R01976, EC 1.1.1.157). Catalysed by 3-hydroxybutyryl-CoA dehydrogenase: Cycma_0132, Cycma_4052.
* 2-Oxoglutarate => Succinyl-CoA. 2-Oxoglutarate + CoA + NAD+ <=> Succinyl-CoA + CO2 + NADH + H+ (R08549, EC 1.2.1.105). Catalysed by 2-oxoglutarate dehydrogenase E1 component: Cycma_2504; dihydrolipoyl dehydrogenase: Cycma_2502, Cycma_3205; 2-oxoglutarate dehydrogenase E2 component (dihydrolipoamide succinyltransferase): Cycma_2503, Cycma_3026.
* alpha-D-Glucose 6-phosphate <=> beta-D-Fructose 6-phosphate (R02740, EC 5.3.1.9). Catalysed by glucose-6-phosphate isomerase: Cycma_0379.
* L-Serine => Ammonia + Pyruvate. L-Serine <=> Pyruvate + Ammonia (R00220, EC 4.3.1.17). Catalysed by L-serine dehydratase: Cycma_1865.
* Formaldehyde => Formate. S-(Hydroxymethyl)glutathione + NAD+ <=> S-Formylglutathione + NADH + H+ (R06983, EC 1.1.1.284). Catalysed by S-(hydroxymethyl)glutathione dehydrogenase / alcohol dehydrogenase: Cycma_4111.
* D-Glucono-1,5-lactone => D-Gluconic acid. D-Glucono-1,5-lactone + H2O <=> D-Gluconic acid (R01519, EC 3.1.1.17). Catalysed by gluconolactonase: Cycma_1154, Cycma_1988, Cycma_2443, Cycma_3932, Cycma_4038.

Modules complete in this genome:
* Citrate cycle, first carbon oxidation, oxaloacetate => 2-oxoglutarate (M00010)
* Citrate cycle, second carbon oxidation, 2-oxoglutarate => oxaloacetate (M00011)
* Glycolysis, core module involving three-carbon compounds (M00002)
* PRPP biosynthesis, ribose-5P => PRPP (M00005)
* Glycolysis (Embden-Meyerhof pathway), glucose => pyruvate (M00001)
* Pentose phosphate pathway, non-oxidative phase, fructose-6P => ribose-5P (M00007)
* Citrate cycle (TCA cycle, Krebs cycle) (M00009)
* Glycine cleavage system (M00621)
* CAM (Crassulacean acid metabolism), dark (M00168)
* Pyruvate oxidation, pyruvate => acetyl-CoA (M00307)
